Odoribacter_splanchnicus_1651_6_DSM_20712 (opencobra/cobratoolbox): Urea cycle
Organism: Odoribacter splanchnicus
5 reactions and 4 genes.

- Acetyl-CoA + L-glutamate(1-) -> N-acetyl-L-glutamate(2-) + CoA + H+ in the cytosol. N-acetylglutamate synthase (EC 2.3.1.1), encoded by 709991.5.peg.2984.
- N(2)-acetyl-L-ornithine + H2O <-> acetate + Ornithine in the cytosol. Acetylornithine deacetylase, reversible, encoded by 709991.5.peg.2989.
- Carbamoyl phosphate + Ornithine <-> L-citrulline + H+ + phosphate in the cytosol. ornithine carbamoyltransferase (EC 2.1.3.3), encoded by 709991.5.peg.1957.
- 2-acetamido-5-oxopentanoate + NADP+ + phosphate <-> N-acetyl-L-gamma-glutamyl phosphate(3-) + H+ + NADPH in the cytosol. N-acetyl-g-glutamyl-phosphate reductase (EC 1.2.1.38), encoded by 709991.5.peg.2986.
- L-Glutamate 5-semialdehyde -> 1-Pyrroline-5-carboxylate + H2O + H+ in the cytosol. L-Glutamate 5-Semialdehyde Dehydratase (Spontaneous), no gene assigned.

Genes: 709991.5.peg.2984, 709991.5.peg.2989, 709991.5.peg.2986, 709991.5.peg.1957